De Novo Triacylglycerol Biosynthesis TG(18:2(9Z,12Z)/18:3(6Z,9Z,12Z)/18:3(6Z,9Z,12Z)) (SMP0024294, PW025169)

Organism: Homo sapiens
Category: Metabolic

Summary
A triglyceride (TG, triacylglycerol, TAG, or triacylglyceride) is an ester derived from glycerol and three fatty acids. Triglycerides are the main constituents of body fat in humans and other animals, as well as vegetable fat. They are also present in the blood to enable the bidirectional transference of adipose fat and blood glucose from the liver, and are a major component of human skin oils. (Wikipedia) De novo biosynthesis of triglycerides is also known as the phosphatidic acid pathway, and it is mainly associated with the liver and adipose tissue. All membrane-localized enzymes are coloured dark green in the image. First, dihydroxyacetone phosphate (or glycerone phosphate) from glycolysis is used by the cytosolic enzyme glycerol-3-phosphate dehydrogenase [NAD(+)] to synthesize sn-glycerol 3-phosphate. Second, the mitochondrial outer membrane enzyme glycerol-3-phosphate acyltransferase esterifies an acyl-group to the sn-1 position of sn-glycerol 3-phosphate to form 1-acyl-sn-glycerol 3-phosphate (lysophosphatidic acid or LPA). The next three steps are localized to the endoplasmic reticulum membrane. The enzyme 1-acyl-sn-glycerol-3-phosphate acyltransferase converts LPA into phosphatidic acid (1,2-diacyl-sn-glycerol 3-phosphate) by esterifying an acyl-group to the sn-2 position of the glycerol backbone. Next, magnesium-dependent phosphatidate phosphatase catalyzes the conversion of phosphatidic acid into diacylglycerol. Last, the enzyme diacylglycerol O-acyltransferase synthesizes triacylglycerol from diacylglycerol and a fatty acyl-CoA.

Proteins
Glycerol-3-phosphate acyltransferase 1, mitochondrial (GPAM, Q9HCL2); Glycerol-3-phosphate dehydrogenase [NAD(+)], cytoplasmic (GPD1, P21695); 1-acyl-sn-glycerol-3-phosphate acyltransferase alpha (AGPAT1, Q99943); Diacylglycerol O-acyltransferase 1 (DGAT1, O75907); Phosphatidate phosphatase LPIN1 (LPIN1, Q14693)

Metabolites
Coenzyme A; DG(18:2(9Z,12Z)/18:3(6Z,9Z,12Z)/0:0); Dihydroxyacetone phosphate; Glycerol 3-phosphate; Hydrogen Ion; LPA(18:2(9Z,12Z)/0:0); Linoleoyl-CoA; NAD; NADH; PA(18:2(9Z,12Z)/18:3(6Z,9Z,12Z)); Phosphate; TG(18:2(9Z,12Z)/18:3(6Z,9Z,12Z)/18:3(6Z,9Z,12Z)); Water; gamma-Linolenoyl-CoA

Reactions
1. NADH + Dihydroxyacetone phosphate + Hydrogen Ion => NAD + Glycerol 3-phosphate; catalyst: Glycerol-3-phosphate dehydrogenase [NAD(+)], cytoplasmic (GPD1)
2. Linoleoyl-CoA + Glycerol 3-phosphate => Coenzyme A + LPA(18:2(9Z,12Z)/0:0); catalyst: Glycerol-3-phosphate acyltransferase 1, mitochondrial (GPAM)
3. LPA(18:2(9Z,12Z)/0:0) + gamma-Linolenoyl-CoA => Coenzyme A + PA(18:2(9Z,12Z)/18:3(6Z,9Z,12Z)); catalyst: 1-acyl-sn-glycerol-3-phosphate acyltransferase alpha (AGPAT1)
4. PA(18:2(9Z,12Z)/18:3(6Z,9Z,12Z)) + Water => DG(18:2(9Z,12Z)/18:3(6Z,9Z,12Z)/0:0) + Phosphate; catalyst: Phosphatidate phosphatase LPIN1 (LPIN1)
5. DG(18:2(9Z,12Z)/18:3(6Z,9Z,12Z)/0:0) + gamma-Linolenoyl-CoA => Coenzyme A + TG(18:2(9Z,12Z)/18:3(6Z,9Z,12Z)/18:3(6Z,9Z,12Z)); catalyst: Diacylglycerol O-acyltransferase 1 (DGAT1)

Linked pathways
Glycolysis via Dihydroxyacetone phosphate

References
PMID 18238778, PMID 21873652, PMID 16214399, PMID 8944226, PMID 24549054, PMID 7772607, PMID 14702039, PMID 17974005